Transport, lipid particle in Yarrowia lipolytica
Subsystem of v4.1.2 (Halion1/dFBA-Y.lipo), a genome-scale metabolic model of Yarrowia lipolytica. It holds 3 reactions.

- diglyceride [cytoplasm] <-> diglyceride [lipid particle]. diglyceride transport, cytoplasm-lipid particle, no gene assigned. Collapsed lipid metabolism
- linoleoyl-CoA [cytoplasm] <-> linoleoyl-CoA [lipid particle]. linoleoyl-CoA transport, cytoplasm-lipid particle, no gene assigned. Manual curation from iYali4
- linoleate [cytoplasm] <-> linoleate [lipid particle]. octadecenoate (n-C18:1) transport, no gene assigned. Manual curation from iYali4